One subsystem of AGORA2 Helicobacter pylori NQ4060, a genome-scale metabolic model of Helicobacter pylori NQ4060, version 2.01: 15 reactions and 16 genes.
Reactions are grouped by the subsystem they have in other AGORA2 strains.

1. aconitase (half-reaction A, Citrate hydro-lyase), EC 4.2.1.3
   Citrate <-> cis-Aconitate + Water  (cytoplasm)
   Genes: HPNQ4060_RS02225

2. aconitase (half-reaction B, Isocitrate hydro-lyase), EC 4.2.1.3
   cis-Aconitate + Water <-> Isocitrate  (cytoplasm)
   Genes: HPNQ4060_RS02225

3. Isocitrate Dehydrogenase (NADP), EC 1.1.1.42
   Isocitrate + Nicotinamide adenine dinucleotide phosphate -> 2-Oxoglutarate + Carbon dioxide + Nicotinamide adenine dinucleotide phosphate - reduced  (cytoplasm)
   Genes: 981218.3.1311_7.peg

4. 2-oxoglutarate synthase (rev), EC 1.2.7.3
   Carbon dioxide + Reduced ferredoxin + Succinyl-CoA <-> 2-Oxoglutarate + Coenzyme A + Oxidized ferredoxin + proton  (cytoplasm)
   Genes: 981218.3.1216_14.peg or 981218.3.1217_15.peg or 981218.3.1218_17.peg

5. Oxaloacetate synthase, reversible, EC 2.3.3.1, 2.3.3.3, 4.1.3.7
   Citrate + Coenzyme A + proton <-> Acetyl-CoA + Water + Oxaloacetate  (cytoplasm)
   Genes: 981218.3.1312.peg

6. (S)-Malate:FAD oxidoreductase, EC 1.1.5.4
   Flavin adenine dinucleotide oxidized + L-malate <-> Flavin adenine dinucleotide reduced + Oxaloacetate  (cytoplasm)
   Genes: HPNQ4060_RS06295 or WP_000061444.1

7. ITP oxaloacetate carboxy lyase adding ITP phosphoenolpyruvate forming, irreversible
   ITP(3-) + Oxaloacetate -> Carbon dioxide + IDP(3-) + Phosphoenolpyruvate  (cytoplasm)
   Genes: HPNQ4060_RS01750

8. succinate dehyrdogenase, EC 1.3.99.1
   Flavin adenine dinucleotide reduced + Ubiquinone-8 <-> Flavin adenine dinucleotide oxidized + Ubiquinol-8  (cytoplasm)
   Genes: HPNQ4060_RS04880 and HPNQ4060_RS04875

9. fumarate reductase, EC 1.3.99.1
   Fumarate + Menaquinol 8 -> Menaquinone 8 + Succinate  (cytoplasm)
   Genes: 981218.3.963_25.peg or 981218.3.964_22.peg

10. Malate dehydrogenase (menaquinone 8 as acceptor), EC 1.1.5.4
   L-malate + Menaquinone 8 -> Menaquinol 8 + Oxaloacetate  (cytoplasm)
   Genes: 981218.3.1250_40.peg

11. succinate dehydrogenase, EC 1.3.5.2
   Flavin adenine dinucleotide oxidized + Succinate <-> Flavin adenine dinucleotide reduced + Fumarate  (cytoplasm)
   Genes: (HPNQ4060_RS04875 and HPNQ4060_RS04880 and unknown gene) or WP_000705957.1

12. fumarate reductase, EC 1.3.99.1
   2-Demethylmenaquinol 8 + Fumarate -> 2-Demethylmenaquinone 8 + Succinate  (cytoplasm)
   Genes: 981218.3.963_25.peg or 981218.3.964_22.peg

13. fumarate reductase, EC 1.3.99.1
   Fumarate + Ubiquinol-8 -> Ubiquinone-8 + Succinate  (cytoplasm)

14. Fumarase, EC 4.2.1.2
   Fumarate + Water <-> L-malate  (cytoplasm)
   Genes: 981218.3.407_36.peg

15. Malate dehydrogenase (ubiquinone 8 as acceptor), EC 1.1.5.4
   L-malate + Ubiquinone-8 -> Oxaloacetate + Ubiquinol-8  (cytoplasm)
   Genes: 981218.3.1250_40.peg

Subsystem: Citric acid cycle